GFM_MEintmetabat1363_SEED_model (celawson87/reverseEcology): Glycine, serine and threonine metabolism
Organism: an organism or community that the file does not name
14 reactions and 18 genes.
The model file names no subsystems; reactions are grouped by the subsystem or pathway that their identifiers have in BiGG, VMH, KEGG or MetaCyc, so a group may be only a fragment of its pathway.

reaction | equation | compartment | EC | gene rule | PMID
rxn01302_c0: L-Homoserine:NADP+ oxidoreductase | NADP + L-Homoserine ⇌ H+ + L-Aspartate4-semialdehyde + NADPH | cytosol_0 | 1.1.1.3 | kb|g.236098.CDS.149 or kb|g.236098.CDS.905 | -
rxn01301_c0: L-Homoserine:NAD+ oxidoreductase | NAD + L-Homoserine ⇌ H+ + L-Aspartate4-semialdehyde + NADH | cytosol_0 | 1.1.1.3 | kb|g.236098.CDS.149 or kb|g.236098.CDS.905 | -
rxn01101_c0: 3-Phospho-D-glycerate:NAD+ 2-oxidoreductase | NAD + 3-Phosphoglycerate ⇌ H+ + NADH + 3-Phosphonooxypyruvate | cytosol_0 | 1.1.1.95 | kb|g.236098.CDS.235 or kb|g.236098.CDS.569 | -
rxn02914_c0: 3-Phosphoserine:2-oxoglutarate aminotransferase | phosphoserine + 2-Oxoglutarate ⇌ 3-Phosphonooxypyruvate + L-Glutamate | cytosol_0 | 2.6.1.52 | kb|g.236098.CDS.600 | -
rxn01300_c0: ATP:L-homoserine O-phosphotransferase | ATP + L-Homoserine ⇌ O-Phospho-L-homoserine + ADP | cytosol_0 | 2.7.1.39 | kb|g.236098.CDS.907 or kb|g.236098.CDS.147 | -
rxn01069_c0: O-Phospho-L-homoserine phospho-lyase (adding water) | H2O + O-Phospho-L-homoserine → L-Threonine + H+ + Phosphate | cytosol_0 | 4.2.99.2 | kb|g.236098.CDS.906 or kb|g.236098.CDS.148 | -
rxn00541_c0: L-Threonine acetaldehyde-lyase | L-Threonine ⇌ Acetaldehyde + Glycine | cytosol_0 | 4.1.2.5 | kb|g.236098.CDS.640 | -
rxn00692_c0: 5,10-Methylenetetrahydrofolate:glycine hydroxymethyltransferase | H2O + 5-10-Methylenetetrahydrofolate + Glycine ⇌ Tetrahydrofolate + L-Serine | cytosol_0 | 2.1.2.1 | kb|g.236098.CDS.914 or kb|g.236098.CDS.141 | -
rxn01964_c0: L-Serine hydro-lyase (adding indoleglycerol-phosphate) | Indoleglycerol phosphate + L-Serine → L-Tryptophan + Glyceraldehyde3-phosphate + H2O | cytosol_0 | 4.2.1.20 | kb|g.236098.CDS.611 and kb|g.236098.CDS.612 | -
rxn06600_c0: S-aminomethyldihydrolipoylprotein:(6S)-tetrahydrofolate | Tetrahydrofolate + S-Aminomethyldihydrolipoylprotein → NH3 + 5-10-Methylenetetrahydrofolate + Dihydrolipolprotein | cytosol_0 | 2.1.2.10 | unknown gene and kb|g.236098.CDS.437 | -
rxn00420_c0: L-O-Phosphoserine phosphohydrolase | phosphoserine + H2O → H+ + Phosphate + L-Serine | cytosol_0 | 3.1.3.3 | kb|g.236098.CDS.107 | -
rxn10770_c0: choline dehydrogenase | NAD + Choline ⇌ H+ + NADH + Betaine aldehyde | cytosol_0 | 1.1.1.1 | kb|g.236098.CDS.259 | -
rxn01867_c0: p-cumic alcohol:NAD+ oxidoreductase | H2O + NAD + Betaine aldehyde → 2 H+ + BET + NADH | cytosol_0 | 1.2.1.8 | kb|g.236098.CDS.255 | -
rxn01868_c0: p-Cumic alcohol:NADP+ oxidoreductase | NADP + H2O + Betaine aldehyde → 2 H+ + BET + NADPH | cytosol_0 | 1.2.1.8 | kb|g.236098.CDS.255 | -

Genes: kb|g.236098.CDS.640, kb|g.236098.CDS.149, kb|g.236098.CDS.905, kb|g.236098.CDS.235, kb|g.236098.CDS.569, kb|g.236098.CDS.906, kb|g.236098.CDS.148, kb|g.236098.CDS.611, kb|g.236098.CDS.612, kb|g.236098.CDS.255, kb|g.236098.CDS.600, kb|g.236098.CDS.907, kb|g.236098.CDS.147, kb|g.236098.CDS.914, kb|g.236098.CDS.141, kb|g.236098.CDS.437, kb|g.236098.CDS.107, kb|g.236098.CDS.259